Glutathione metabolism in Eubacterium brachy ATCC 33089
Subsystem of AGORA 1.03 Eubacterium brachy ATCC 33089, a genome-scale metabolic model of Eubacterium brachy ATCC 33089. It holds 3 reactions and 2 genes.

1. Alanyl Aminopeptidase (Cys-Gly), EC 3.4.11.1, 3.4.11.2, 3.4.11.23
   L-cysteinylglycine + H2O → L-cysteine + Glycine  (cytosol)
   Genes: g.209880.CDS.1270

2. Gamma-glutamyltransferase
   L-cysteinylglycine + L-glutamate(1-) → Reduced glutathione + H2O  (cytosol)
   Genes: unknown gene

3. Glutathione Peroxidase
   2 Reduced glutathione + Hydrogen peroxide → Oxidized glutathione + 2 H2O  (cytosol)
   Genes: g.209880.CDS.1243 or g.209880.CDS.1243

Genes: g.209880.CDS.1270, g.209880.CDS.1243